Lipopolysaccharide biosynthesis in an organism or community that the file does not name
Subsystem of 2014_05_13_dde_model (marichards/methanococcus), a genome-scale metabolic model of an organism or community that the file does not name. It holds 18 reactions and 4 genes.
The model file names no subsystems; reactions are grouped by the subsystem or pathway that their identifiers have in BiGG, VMH, KEGG or MetaCyc, so a group may be only a fragment of its pathway.

1. 2-Dehydro-3-deoxy-D-octonate-8-phosphate (rxn02331_c0), EC 2.5.1.55, 4.1.2.16
   H2O + Phosphoenolpyruvate + D-Arabinose5-phosphate → H + Phosphate + 3-Deoxy-D-manno-octulosonate8-phosphate  (cytosol)

2. 3-Deoxy-D-manno-octulosonate-8-phosphate 8-phosphohydrolase (rxn02404_c0), EC 3.1.3.45
   H2O + 3-Deoxy-D-manno-octulosonate8-phosphate → H + Phosphate + KDO  (cytosol)

3. CTP:3-deoxy-D-manno-octulosonate cytidylyltransferase (rxn02405_c0), EC 2.7.7.38
   CTP + KDO → PPi + CMP-KDO  (cytosol)

4. 3-deoxy-D-manno-octulosonic acid transferase (rxn03182_c0), EC 2.4.99.12
   Lipid_IVA + CMP-KDO → CMP + KDO-lipid_IVA  (cytosol)

5. 3-deoxy-D-manno-octulosonic acid transferase (rxn03439_c0), EC 2.4.99.13
   KDO-lipid_IVA + CMP-KDO → CMP + kdo2-lipid_iva  (cytosol)

6. Endotoxin Synthesis (lauroyl transferase) (rxn06865_c0), EC 2.3.1.-, 2.3.1.241
   Dodecanoyl-ACP + kdo2-lipid_iva → ACP + Lauroyl-KDO2-lipid_IVA  (cytosol)

7. Endotoxin Synthesis (myristoyl transferase) (rxn06848_c0), EC 2.3.1.-
   Lauroyl-KDO2-lipid_IVA + Myristoyl-ACP → ACP + kdo2-lipid_a  (cytosol)

8. (R)-3-Hydroxytetradecanoly-[acyl-carrier-protein]:UDP-N-acetyl- (rxn06729_c0), EC 2.3.1.129
   UDP-N-acetylglucosamine + HMA → ACP + UDP-3-O-beta-hydroxymyristoyl-N-acetylglucosamine  (cytosol)
   Genes: mmp0350

9. UDP-3-O-acetylglucosamine deacetylase (rxn03146_c0), EC 3.5.1.108
   H2O + UDP-3-O-beta-hydroxymyristoyl-N-acetylglucosamine → Acetate + UDP-3-O-beta-hydroxymyristoyl-D-glucosamine  (cytosol)

10. UDP-3-O-(3-hydroxymyristoyl)glucosamine acyltransferase (rxn06723_c0), EC 2.3.1.191
   HMA + UDP-3-O-beta-hydroxymyristoyl-D-glucosamine → H + ACP + UDP-2_3-bis3-hydroxytetradecanoylglucosamine  (cytosol)

11. UDP-2,3-bis(3-hydroxytetradecanoyl)glucosamine diphosphatase (rxn03130_c0), EC 3.6.1.54
   H2O + UDP-2_3-bis3-hydroxytetradecanoylglucosamine → UMP + Lipid_X  (cytosol)

12. UDP-2,3-bis(3-hydroxytetradecanoyl)-beta-D-glucosamine:2,3-bis-(3- (rxn03159_c0), EC 2.4.1.182
   Lipid_X + UDP-2_3-bis3-hydroxytetradecanoylglucosamine → UDP + Lipid_A_disaccharide  (cytosol)

13. ATP:2,3,2',3'-tetrakis(3-hydroxytetradecanoyl)-D-glucosaminyl-beta- (rxn03181_c0), EC 2.7.1.130
   ATP + Lipid_A_disaccharide → ADP + Lipid_IVA  (cytosol)

14. sedoheptulose 7-phosphate isomerase (rxn03917_c0), EC 5.3.1.28
   Sedoheptulose7-phosphate → D-Glycero-D-manno-heptose7-phosphate  (cytosol)

15. D-glycero-D-manno-heptose 7-phosphate kinase (rxn03918_c0), EC 2.7.1.167
   ATP + D-Glycero-D-manno-heptose7-phosphate → ADP + D-Glycero-D-manno-heptose1-7-bisphosphate  (cytosol)

16. D-glycero-D-manno-heptose 1,7-bisphosphate phosphatase (rxn03919_c0), EC 3.1.3.82
   H2O + D-Glycero-D-manno-heptose1-7-bisphosphate → H + Phosphate + D-Glycero-D-manno-heptose1-phosphate  (cytosol)
   Genes: mmp0359 and mmp01170 and mmp0590

17. D-glycero-D-manno-hepose 1-phosphate adenyltransferase (rxn03916_c0), EC 2.7.7.70
   ATP + D-Glycero-D-manno-heptose1-phosphate → PPi + ADP-D-glycero-D-manno-heptose  (cytosol)

18. ADP-D-glycero-D-manno-heptose 6-epimerase (rxn03511_c0), EC 5.1.3.20
   ADP-D-glycero-D-manno-heptose → ADP-L-glycero-D-manno-heptose  (cytosol)

Genes: mmp0359, mmp01170, mmp0590, mmp0350